1122125.13 (emmamglass/ProbioticsAndWomensHealth): Histidine metabolism
Organism: Inquilinus limosus DSM 16000
19 reactions and 41 genes.
The model file names no subsystems; reactions are grouped by the subsystem or pathway that their identifiers have in BiGG, VMH, KEGG or MetaCyc, so a group may be only a fragment of its pathway.
The model names genes by KEGG entries, such as bxe:Bxe_B1418. These are probably homologs, not this organism's own genes.

- Imidazole acetaldehyde + H2O + NAD ⇌ 4-Imidazoleacetate + NADH + 2 H+ in the cytosol. Imidazole acetaldehyde:NAD+ oxidoreductase (EC 1.2.1.3), encoded by bxe:Bxe_B1418 or pts:CUJ90_04075 or achr:C2U31_26865 or ctt:CtCNB1_3907 or lne:FZC33_16595 or moc:BB934_41980 or mlo:mll2219.
- ATP + PRPP → Phosphoribosyl-ATP + PPi + H+ in the cytosol. Phosphoribosyladenosine Triphosphate:Pyrophosphate Phosphoribosyltransferase (EC 2.4.2.17), encoded by abq:ABAZ39_20585 or rce:RC1_1719.
- H2O + Phosphoribosyl-ATP → PPi + 2 H+ + Phosphoribosyl-AMP in the cytosol. Phosphoribosyl-Atp Pyrophosphatase (EC 3.6.1.31), encoded by shum:STHU_52960 or vff:VITFI_CDS0187 or boi:BLM15_23290.
- Phosphoribosyl-AMP + H2O ⇌ phosphoribosylformiminoaicar-phosphate in the cytosol. 1-(5-phospho-D-ribosyl)-AMP 1,6-hydrolase (EC 3.5.4.19), encoded by htq:FRZ44_23230 or vff:VITFI_CDS0187.
- phosphoribosylformiminoaicar-phosphate ⇌ phosphoribulosylformimino-AICAR-phosphate in the cytosol. 1-(5-Phosphoribosyl)-5-[(5-Phosphoribosylamino)Methylideneamino]Imidazole-4-Carboxamide Ketol-Isomerase (EC 5.3.1.16), encoded by azl:AZL_028790 or gdi:GDI0070 or kre:GWK63_12090 or plq:AA042_11555.
- phosphoribulosylformimino-AICAR-phosphate + L-Glutamine → D-erythro-imidazol-glycerol-phosphate + L-Glutamate + H+ + AICAR in the cytosol. GLUTAMIDOTRANS-RXN (EC 2.4.2.-, 4.1.3.-, 4.3.2.10), encoded by abf:AMK58_00490 or rsy:RSUY_05230 or rce:RC1_3296.
- imidazole acetol-phosphate + L-Glutamate ⇌ L-histidinol-phosphate + 2-Oxoglutarate in the cytosol. 5-Amino-2-oxopentanoate:2-oxoglutarate aminotransferase (EC 2.6.1.9), encoded by abs:AZOBR_p1130163 or cku:UL82_00420 or avi:Avi_2955.
- H2O + L-histidinol-phosphate → Phosphate + L-Histidinol in the cytosol. HISTIDPHOS-RXN (EC 3.1.3.15), encoded by axo:NH44784_022471.
- L-Histidinol + NAD ⇌ NADH + H+ + L-Histidinal in the cytosol. Histidinol dehydrogenase (EC 1.1.1.23), encoded by azz:DEW08_21325.
- L-Histidinal + H2O + NAD ⇌ L-Histidine + NADH + 2 H+ in the cytosol. Histidinal dehydrogenase (EC 1.1.1.23), encoded by azz:DEW08_21325.
- L-Histidine → Urocanate + NH3 in the cytosol. L-Histidine Ammonia-Lyase (Urocanate-Forming) (EC 4.3.1.3), encoded by pbh:AAW51_2395 or cof:FOZ74_06770 or mesm:EJ066_21800.
- 4-Imidazolone-5-propanoate ⇌ H2O + Urocanate in the cytosol. 4,5-Dihydro-4-oxo-5-imidazolepropanoate hydro-lyase (EC 4.2.1.49), encoded by abs:AZOBR_p1170018.
- N-Formyl-L-glutamate + H2O ⇌ L-Glutamate + Formate in the cytosol. N-Formyl-L-glutamate amidohydrolase (EC 3.5.1.68), encoded by ngg:RG540_PA04430 or dko:I596_1813 or rle:RL4092 or psu:Psesu_2209.
- 5-Formiminotetrahydrofolate + L-Glutamate ⇌ Tetrahydrofolate + N-Formimino-L-glutamate in the cytosol. 5-Formiminotetrahydrofolate:L-glutamate N-formiminotransferase (EC 2.1.2.5), encoded by abat:CFX1CAM_0661.
- N-Formimino-L-glutamate + H2O ⇌ N-Formyl-L-glutamate + NH3 in the cytosol. N-Formimino-L-glutamate iminohydrolase (EC 3.5.3.13), encoded by azz:DEW08_25605 or mno:Mnod_1040.
- L-Glutamate + Formamide → N-Formimino-L-glutamate + H2O in the cytosol. N-Formimino-L-glutamate formiminohydrolase (EC 3.5.3.8), encoded by palb:EJC50_17430.
- D-erythro-imidazol-glycerol-phosphate → H2O + imidazole acetol-phosphate in the cytosol. D-erythro-1-(Imidazol-4-yl)glycerol 3-phosphate hydro-lyase (EC 4.2.1.19), encoded by nao:Y958_00620.
- 3-Methylhistamine + H2O + O2 → Methylimidazoleacetaldehyde + NH3 + H2O2 in the cytosol. N-Methylhistamine:Oxygen Oxidoreductase (Deaminating) (Copper-Containing) (EC 1.4.3.4), encoded by azz:DEW08_18770.
- 4-Imidazolone-5-propanoate + H2O → N-Formimino-L-glutamate in the cytosol. 4-imidazolone-5-propanoate amidohydrolase (EC 3.5.2.7), encoded by pse:NH8B_4083 or azm:DM194_18100.

Genes: abs:AZOBR_p1130163, cku:UL82_00420, avi:Avi_2955, abf:AMK58_00490, rsy:RSUY_05230, rce:RC1_3296, bxe:Bxe_B1418, pts:CUJ90_04075, achr:C2U31_26865, ctt:CtCNB1_3907, lne:FZC33_16595, moc:BB934_41980, mlo:mll2219, azl:AZL_028790, gdi:GDI0070, kre:GWK63_12090, plq:AA042_11555, htq:FRZ44_23230, vff:VITFI_CDS0187, nao:Y958_00620, abq:ABAZ39_20585, rce:RC1_1719, azz:DEW08_25605, mno:Mnod_1040, azz:DEW08_18770, shum:STHU_52960, boi:BLM15_23290, azz:DEW08_21325, pbh:AAW51_2395, cof:FOZ74_06770, mesm:EJ066_21800, pse:NH8B_4083, azm:DM194_18100, axo:NH44784_022471, abs:AZOBR_p1170018, ngg:RG540_PA04430, dko:I596_1813, rle:RL4092, psu:Psesu_2209, abat:CFX1CAM_0661, palb:EJC50_17430